Methane metabolism in Arabidopsis thaliana
Subsystem of AraGEM3 (AsaLap/PlantGEMs), a genome-scale metabolic model of Arabidopsis thaliana. It holds 6 reactions and 80 genes.

- Formate + NAD+_x ⇌ H+_x + CO2 + NADH_x in the peroxisome. formate dehydrogenase (FDH) (EC 1.2.1.2), encoded by FDH.
- Methanol + H2O2 → Formaldehyde + 2 H2O_c in the cytosol. peroxidase, putative (EC 1.11.1.6, 1.11.1.7), encoded by RCI3 or PER4 or AT1G14550 or CAT3 or CAT1 or AT1G24110 or AT1G30870 or AT1G34510 or AT1G44970 or AT1G49570 or AT1G68850 or AT1G71695 or AT2G18140 or AT2G18150 or AT2G18980 or AT2G22420 or AT2G24800 or AT2G34060 or AT2G37130 or AT2G38380 or AT2G38390 or AT2G39040 or AT2G41480 or AT2G43480 or AT3G01190 or AT3G03670 or AT3G17070 or AT3G21770 or AT3G28200 or PRXCA or PRXCB or AT3G49960 or Prx37 or AT4G08780 or AT4G11290 or AT4G16270 or AT4G17690 or PRXR1 or AT4G26010 or AT4G30170 or AT4G31760 or AT4G33420 or CAT2 or AT4G36430 or AT4G37520 or AT4G37530 or PRX52 or PA2 or AT5G06730 or AT5G14130 or AT5G15180 or AT5G17820 or AT5G19880 or AT5G19890 or RHS18 or AT5G24070 or AT5G40150 or PER64 or AT5G47000 or AT5G51890 or AT5G58390 or AT5G58400 or AT5G64100 or AT5G64110 or AT5G64120 or AT5G66390 or RHS19.
- 5,10-Methylenetetrahydrofolate + Glycine_c + H2O_c → Tetrahydrofolate + L-Serine_c in the cytosol. glycine hydroxymethyltransferase, putative / serine hydroxymethyltransferase, putative / serine/threonine aldolase, putative (EC 2.1.2.1), encoded by SHM6 or SHM7 or EDA36 or SHM4 or SHM3 or SHM1. Closed in the default model.
- 5,10-Methylenetetrahydrofolate + Glycine_m + H2O_m ⇌ Tetrahydrofolate + L-Serine_m in the mitochondrion. glycine hydroxymethyltransferase, putative / serine hydroxymethyltransferase, putative / serine/threonine aldolase, putative (EC 2.1.2.1), encoded by SHM6 or SHM7 or EDA36 or SHM4 or SHM3 or SHM1.
- S-(Hydroxymethyl)glutathione + NAD+ → S-Formylglutathione + NADH + H+_c in the cytosol. alcohol dehydrogenase, putative (EC 1.1.1.284), encoded by AT1G22430 or AT1G22440 or AT5G42250 or HOT5.
- 5,10-Methylenetetrahydrofolate + NADPH + H+_c → 5-Methyltetrahydrofolate + NADP+ in the cytosol. methylenetetrahydrofolate reductase 2 (MTHFR2) (EC 1.5.1.20), encoded by MTHFR2 or MTHFR1.